One subsystem of 2702.471 (emmamglass/bacterialvaginosis_interactions), a genome-scale metabolic model of Gardnerella vaginalis: 6 reactions and 5 genes.
The model file names no subsystems; reactions are grouped by the subsystem or pathway that their identifiers have in BiGG, VMH, KEGG or MetaCyc, so a group may be only a fragment of its pathway.
The model names genes by KEGG entries, such as psyt:DSAG12_03462. These are probably homologs, not this organism's own genes.

reaction | equation | compartment | EC | gene rule | PMID
5-fluorouridine:phosphate alpha-D-ribosyltransferase | 5-FU + Ribose 1-phosphate => 5-Fluorouridine + Phosphate | cytosol | 2.4.2.3 | psyt:DSAG12_03462 | -
6-Methylthiopurine 5'-Monophosphate Ribonucleotide:Diphosphate Phospho-D-Ribosyltransferase | 6-Methylmercaptopurine + PRPP <=> 6-Methylthioinosine-5'-monophosphate + PPi + H+ | cytosol | 2.4.2.8 | gvg:HMPREF0421_20441 | -
6-Thioinosine 5'-Monophosphate:Diphosphate Phospho-D-Ribosyltransferase | Mercaptopurine + PRPP <=> 6-Thioinosine 5'-monophosphate + PPi + H+ | cytosol | 2.4.2.8 | gvg:HMPREF0421_20441 | -
6-thioinosine 5'-monophosphate:NAD+ oxidoreductase | H2O + NAD + 6-Thioinosine 5'-monophosphate <=> 6-Thioxanthine 5'-monophosphate + NADH + H+ | cytosol | 1.1.1.205 | gvg:HMPREF0421_20943 or gvh:HMPREF9231_0768 | -
6-Thioxanthine 5'-Monophosphate:L-Glutamine Amido-Ligase (Amp-Forming) | H2O + ATP + L-Glutamine + 6-Thioxanthine 5'-monophosphate <=> 6-Thioguanosine monophosphate + PPi + AMP + L-Glutamate + 3 H+ | cytosol | 6.3.5.2 | gva:HMPREF0424_0626 | -
6-Thioguanosine Monophosphate:Diphosphate Phospho-D-Ribosyltransferase | Thioguanine + PRPP <=> 6-Thioguanosine monophosphate + PPi + H+ | cytosol | 2.4.2.8 | gvg:HMPREF0421_20441 | -

Genes: psyt:DSAG12_03462, gvg:HMPREF0421_20441, gvg:HMPREF0421_20943, gvh:HMPREF9231_0768, gva:HMPREF0424_0626

Subsystem: Drug metabolism - other enzymes